One subsystem of EMBL GEMs Bdellovibrio bacteriovorus HD100, a genome-scale metabolic model of Bdellovibrio bacteriovorus HD100: 11 reactions and 15 genes.
The model file names no subsystems; reactions are grouped by the subsystem or pathway that their identifiers have in BiGG, VMH, KEGG or MetaCyc, so a group may be only a fragment of its pathway.

1. Alanyl aminopeptidase (cys-gly), EC 3.4.13.18
   Cys-Gly + H2O -> L-Cysteine + Glycine  (cytosol)
   Genes: BD_RS05440 or pepN or BD_RS17175

2. Cysteine Desulfhydrase, EC 4.4.1.8
   L-Cysteine + H2O -> Hydrogen sulfide + Ammonium + Pyruvate  (cytosol)
   Genes: BD_RS17360

3. Cysteine synthase, EC 2.5.1.65
   O-Acetyl-L-serine + Hydrogen sulfide -> Acetate + L-Cysteine + H+  (cytosol)
   Genes: cysK or BD_RS07955 or BD_RS17365

4. Cysteine desulfurase
   L-Cysteine -> L-Alanine + Sulfur  (cytosol)
   Genes: BD_RS05440

5. Sulfate adenyltransferase, EC 2.7.7.4
   ATP + GTP + H2O + Sulfate -> Adenosine 5'-phosphosulfate + GDP + Phosphate + Diphosphate  (cytosol)
   Genes: tuf

6. Adenylyl-sulfate kinase, EC 2.7.1.25
   Adenosine 5'-phosphosulfate + ATP -> ADP + H+ + 3'-Phosphoadenylyl sulfate  (cytosol)
   Genes: BD_RS15190

7. Phosphoadenylyl-sulfate reductase (thioredoxin), EC 1.8.4.8
   3'-Phosphoadenylyl sulfate + Reduced thioredoxin -> 2 H+ + Adenosine 3',5'-bisphosphate + Sulfite + Oxidized thioredoxin  (cytosol)
   Genes: BD_RS00810 or trxA

8. 3',5'-bisphosphate nucleotidase, EC 3.1.3.7
   H2O + Adenosine 3',5'-bisphosphate -> AMP + Phosphate  (cytosol)

9. Phosphoadenylyl-sulfate reductase (glutaredoxin), EC 1.8.4.8
   Glutaredoxin (reduced) + 3'-Phosphoadenylyl sulfate -> Glutaredoxin (oxidized) + 2 H+ + Adenosine 3',5'-bisphosphate + Sulfite  (cytosol)
   Genes: WP_011163806.1 or grxD

10. Serine O-acetyltransferase, EC 2.3.1.30
   Acetyl-CoA + L-Serine <-> O-Acetyl-L-serine + Coenzyme A  (cytosol)
   Genes: cysE

11. O-acetyl-L-serine sulfhydrylase, EC 2.5.1.47
   O-Acetyl-L-serine + Thiosulfate -> Acetate + S-Sulfo-L-cysteine  (cytosol)
   Genes: BD_RS15555

Genes: BD_RS15190, BD_RS05440, pepN, BD_RS17175, BD_RS17360, cysK, BD_RS07955, BD_RS17365, BD_RS00810, trxA, WP_011163806.1, grxD, tuf, cysE, BD_RS15555

Subsystem: Cysteine Metabolism